One subsystem of Path2Models BMID000000140546, a genome-scale metabolic model of Desulfobacca acetoxidans (strain ATCC 700848 / DSM 11109 / ASRB2): 47 reactions and 55 genes.
The model assigns no subsystems; reactions are grouped by the KEGG pathway of their KEGG reaction, so a group may be only a fragment of its pathway. Arrows are two-way because the pipeline did not curate directions.

reaction | equation | compartment | EC | gene rule | PMID
UDP-glucuronate 4-epimerase | UDP-alpha-D-galacturonate <=> UDP-alpha-D-glucuronate(3-) | intracellular | 5.1.3.6 | Desac_0239 | -
UDP-glucose:NAD+ 6-oxidoreductase | H2O + UDP-D-glucose(2-) + 2 NAD(+) <=> 3 H(+) + 2 NADH(2-) + UDP-alpha-D-glucuronate(3-) | intracellular | 1.1.1.22 | Desac_0097 or Desac_0099 or MetaCyc_GHK9_98_MONOMER or MetaCyc_GHK9_100_MONOMER or MetaCyc_GHK9_240_MONOMER | -
UDP-N-acetylmuramate:NADP+ oxidoreductase | H(+) + NADH(2-) + UDP-N-acetyl-3-O-(1-carboxylatovinyl)-alpha-D-glucosamine <=> UDP-N-acetyl-alpha-D-muramate + NAD(+) | intracellular | 1.1.1.158 | Desac_0028 | -
UDP-N-acetyl-D-glucosamine:NAD+ 6-oxidoreductase | H2O + UDP-N-acetyl-alpha-D-glucosamine(2-) + 2 NAD(+) <=> 3 H(+) + 2 NADH(2-) + UDP-N-2-acetamido-2-deoxy-alpha-D-glucuronate | intracellular | 1.1.1.136 | Desac_0238 | -
R07658 | NAD(+) + UDP-alpha-D-glucuronate(3-) <=> NADH(2-) + CO(2) + UDP-beta-L-threo-pentopyranos-4-ulose(2-) | intracellular | 1.1.1.305 | Desac_2832 | -
UDP-D-glucuronate carboxy-lyase (UDP-D-xylose-forming) | H(+) + UDP-alpha-D-glucuronate(3-) <=> CO(2) + UDP-alpha-D-xylose | intracellular | 4.1.1.35 | MetaCyc_GHK9_43_MONOMER | -
UDP-N-acetylmuramate:NADP+ oxidoreductase | H(+) + UDP-N-acetyl-3-O-(1-carboxylatovinyl)-alpha-D-glucosamine + NADPH <=> NADP(+) + UDP-N-acetyl-alpha-D-muramate | intracellular | 1.1.1.158 | Desac_0028 or MetaCyc_GHK9_28_MONOMER | -
UDP-glucuronate 5'-epimerase | UDP-alpha-D-glucuronate(3-) <=> UDP-L-iduronate(3-) | intracellular | 5.1.3.12 | MetaCyc_GHK9_241_MONOMER | -
UDP-N-acetyl-D-glucosamine 2-epimerase | H2O + UDP-N-acetyl-alpha-D-glucosamine(2-) <=> H(+) + UDP + N-acetyl-alpha-D-mannosamine | intracellular | 3.2.1.-, 3.2.1.183, 5.1.3.14 | Desac_1635 or Desac_2196 or Desac_2661 | -
phosphoenolpyruvate:N-acetyl-D-mannosamine C-(1-carboxyvinyl)transferase (phosphate-hydrolysing, 2-carboxy-2-oxoethyl-forming) | H2O + N-acetyl-alpha-D-mannosamine + phosphoenolpyruvate <=> N-acetylneuraminate + phosphate | intracellular | 2.5.1.56, 4.1.3.19 | Desac_1882 | -
CTP:N-acetylneuraminate cytidylyltransferase | H(+) + diphosphate(3-) + CMP-N-acetyl-beta-neuraminate <=> N-acetylneuraminate + CTP(3-) | intracellular | 2.7.7.43 | Desac_1880 | -
CTP:N-glycoloylneuraminate cytidylyltransferase | H(+) + diphosphate(3-) + CMP-N-glycoloyl-beta-neuraminate(2-) <=> N-glycoloylneuraminate + CTP(3-) | intracellular | 2.7.7.43 | Desac_1880 | -
CTP:pseudaminate cytidylyltransferase | H(+) + diphosphate(3-) + CMP-pseudaminate <=> pseudaminate + CTP(3-) | intracellular | 2.7.7.81, 2.7.7.- | MetaCyc_GHK9_1912_MONOMER | -
phosphoenolpyruvate:2,4-bis(acetylamino)-2,4,6-trideoxy-beta-L-altropyranose transferase (phosphate-hydrolysing, 2,7-acetylamino-transfering, 2-carboxy-2-oxoethyl-forming) | H2O + 2,4-diacetamido-2,4,6-trideoxy-beta-L-altrose + phosphoenolpyruvate <=> pseudaminate + phosphate | intracellular | 2.5.1.97 | MetaCyc_GHK9_1914_MONOMER | -
R07660 | H(+) + UDP-4-deoxy-4-formamido-beta-L-arabinose + (6S)-5,6,7,8-tetrahydrofolate <=> UDP-4-amino-4-deoxy-beta-L-arabinose + 10-formyltetrahydrofolate(2-) | intracellular | 2.1.2.13 | Desac_2832 | -
UDP-4-deoxy-4-formamido-L-arabinose:undecaprenyl-phosphate 4-deoxy-4-formamido-L-arabinosyltransferase | UDP-4-deoxy-4-formamido-beta-L-arabinose + ditrans,octacis-undecaprenyl phosphate <=> 4-deoxy-4-formamido-alpha-L-arabinopyranosyl di-trans,octa-cis-undecaprenyl phosphate + UDP | intracellular | 2.4.2.-, 2.7.8.30, 2.7.8.- | Desac_2864 | -
UDP-6-sulfo-6-deoxyglucose sulfohydrolase | H2O + UDP-alpha-D-6-sulfoquinovose <=> UDP-D-glucose(2-) + HSO(3)(-) | intracellular | 3.13.1.1 | Desac_2658 or MetaCyc_GHK9_2702_MONOMER | -
UTP:alpha-D-glucose-1-phosphate uridylyltransferase | H(+) + diphosphate(3-) + UDP-D-glucose(2-) <=> H(+) + UTP (3-) + alpha-D-glucose 1-phosphate(2-) | intracellular | 2.7.7.9 | Desac_2149 | -
UDP-glucose:alpha-D-galactose-1-phosphate uridylyltransferase | alpha-D-galactose 1-phosphate(2-) + UDP-D-glucose(2-) <=> alpha-D-glucose 1-phosphate(2-) + UDP-alpha-D-galactose | intracellular | 2.7.7.12 | Desac_2413 or MetaCyc_GHK9_2455_MONOMER | -
ATP:alpha-D-glucose-1-phosphate adenylyltransferase | H(+) + ATP + alpha-D-glucose 1-phosphate(2-) <=> diphosphate(3-) + ADP-D-glucose | intracellular | 2.7.7.27 | Desac_1589 or MetaCyc_GHK9_1617_MONOMER | -
UTP:N-acetyl-alpha-D-glucosamine-1-phosphate uridylyltransferase | H(+) + diphosphate(3-) + UDP-N-acetyl-alpha-D-glucosamine(2-) <=> H(+) + UTP (3-) + N-acetyl-alpha-D-glucosamine 1-phosphate(2-) | intracellular | 2.7.7.23 | Desac_2461 or MetaCyc_GHK9_2503_MONOMER | -
Acetyl-CoA:D-glucosamine-1-phosphate N-acetyltransferase | H(+) + CoA + N-acetyl-alpha-D-glucosamine 1-phosphate(2-) <=> acetyl-CoA(4-) + alpha-D-glucosamine 1-phosphate(1-) | intracellular | 2.3.1.157 | Desac_2461 or MetaCyc_GHK9_2503_MONOMER | -
acetyl-CoA:UDP-2-acetamido-3-amino-2,3-dideoxy-alpha-D-glucuronate 3-N-acetyltransferase | H(+) + CoA + UDP-2,3-diacetamido-2,3-dideoxy-alpha-D-glucuronate <=> acetyl-CoA(4-) + UDP-2-acetamido-3-amino-2,3-dideoxy-alpha-D-glucuronate | intracellular | 2.3.1.201, 2.3.1.- | Desac_0237 | -
acetyl-CoA:UDP-4-amino-4,6-dideoxy-N-acetyl-beta-L-altrosamine 4-N-acetyltransferase | H(+) + CoA + UDP-2,4-diacetamido-2,4,6-trideoxy-beta-L-altrose <=> acetyl-CoA(4-) + UDP-4-amino-4,6-dideoxy-N-acetyl-beta-L-altrosamine | intracellular | 2.3.1.202 | - | -
UDP-4-amino-4,6-dideoxy-N-acetyl-beta-L-altrosamine:2-oxoglutarate aminotransferase | 2-oxoglutarate + UDP-4-amino-4,6-dideoxy-N-acetyl-beta-L-altrosamine <=> UDP-2-acetamido-2,6-dideoxy-beta-L-arabino-hex-4-ulose + L-glutamate | intracellular | 2.6.1.92 | MetaCyc_GHK9_1910_MONOMER | -
UDP-N-acetylglucosamine hydro-lyase (inverting; UDP-2-acetamido-2,6-dideoxy-beta-L-arabino-hexos-4-ulose-forming) | UDP-N-acetyl-alpha-D-glucosamine(2-) <=> UDP-2-acetamido-2,6-dideoxy-beta-L-arabino-hex-4-ulose + H2O | intracellular | 4.2.1.115 | MetaCyc_GHK9_1909_MONOMER | -
L-glutamine:D-fructose-6-phosphate isomerase (deaminating) | L-glutamine zwitterion + beta-D-fructofuranose 6-phosphate(2-) <=> 2-ammonio-2-deoxy-D-glucopyranose 6-phosphate(1-) + L-glutamate | intracellular | 2.6.1.16 | Desac_2462 or Desac_1760 or MetaCyc_GHK9_2504_MONOMER | -
D-Glucosamine 1-phosphate 1,6-phosphomutase | alpha-D-glucosamine 1-phosphate(1-) <=> 2-ammonio-2-deoxy-D-glucopyranose 6-phosphate(1-) | intracellular | 5.4.2.10, 5.4.2.2 | Desac_0305 or MetaCyc_GHK9_307_MONOMER | -
D-glucosamine-6-phosphate aminohydrolase (ketol isomerizing) | H2O + 2-ammonio-2-deoxy-D-glucopyranose 6-phosphate(1-) <=> NH4(+) + beta-D-fructofuranose 6-phosphate(2-) | intracellular | 3.5.99.6 | Desac_1760 or Desac_2462 | -
alpha-D-Glucose 6-phosphate ketol-isomerase | beta-D-fructofuranose 6-phosphate(2-) <=> alpha-D-glucose 6-phosphate(2-) | intracellular | 5.3.1.9 | Desac_0328 or MetaCyc_GHK9_330_MONOMER | -
ATP:alpha-D-glucose 6-phosphotransferase | H(+) + alpha-D-glucose 6-phosphate(2-) + ADP <=> ATP + alpha-D-glucose | intracellular | 2.7.1.1, 2.7.1.2 | Desac_1053 | -
Polyphosphate:D-glucose 6-phosphotransferase | an oligophosphate + alpha-D-glucose <=> an oligophosphate + alpha-D-glucose 6-phosphate(2-) | intracellular | 2.7.1.63 | Desac_1053 | -
alpha-D-Glucose 1-phosphate 1,6-phosphomutase | alpha-D-glucose 6-phosphate(2-) <=> alpha-D-glucose 1-phosphate(2-) | intracellular | 5.4.2.10, 5.4.2.2, 5.4.2.5, 5.4.2.6, 5.4.2.8 | MetaCyc_GHK9_1415_MONOMER | -
D-mannose-6-phosphate aldose-ketose-isomerase | beta-D-fructofuranose 6-phosphate(2-) <=> D-mannopyranose 6-phosphate(2-) | intracellular | 5.3.1.8 | - | -
Protein-N(pai)-phosphohistidine:sugar N(pai)-phosphotransferase | 2 H(+) + D-mannopyranose 6-phosphate(2-) + Protein histidine <=> D-mannopyranose + Protein N(pi)-phospho-L-histidine | intracellular | 2.7.1.69 | Desac_2102 | -
ATP:D-mannose 6-phosphotransferase | H(+) + D-mannopyranose 6-phosphate(2-) + ADP <=> D-mannopyranose + ATP | intracellular | 2.7.1.1, 2.7.1.7 | Desac_2102 | -
D-mannose 6-phosphate 1,6-phosphomutase | alpha-D-mannose 1-phosphate(2-) <=> D-mannopyranose 6-phosphate(2-) | intracellular | 5.4.2.8 | MetaCyc_GHK9_307_MONOMER | -
UTP:alpha-D-galactose-1-phosphate uridylyltransferase | H(+) + diphosphate(3-) + UDP-alpha-D-galactose <=> H(+) + UTP (3-) + alpha-D-galactose 1-phosphate(2-) | intracellular | 2.7.7.10 | Desac_2413 | -
GTP:alpha-D-mannose-1-phosphate guanylyltransferase | H(+) + GTP + alpha-D-mannose 1-phosphate(2-) <=> diphosphate(3-) + GDP-alpha-D-mannose | intracellular | 2.7.7.13 | MetaCyc_GHK9_2700_MONOMER | -
UDP-glucose 4-epimerase | UDP-D-glucose(2-) <=> UDP-alpha-D-galactose | intracellular | 5.1.3.2 | Desac_2541 or MetaCyc_GHK9_2583_MONOMER | -
UDP-N-acetyl-D-glucosamine 2-epimerase | UDP-N-acetyl-alpha-D-glucosamine(2-) <=> UDP-N-acetyl-alpha-D-mannosamine | intracellular | 5.1.3.14 | Desac_1635 or Desac_2196 or Desac_2661 or MetaCyc_GHK9_1664_MONOMER or MetaCyc_GHK9_2233_MONOMER or MetaCyc_GHK9_2697_MONOMER or MetaCyc_GHK9_2705_MONOMER | -
Phosphoenolpyruvate:UDP-N-acetyl-D-glucosamine 1-carboxyvinyl-transferase | UDP-N-acetyl-alpha-D-glucosamine(2-) + phosphoenolpyruvate <=> UDP-N-acetyl-3-O-(1-carboxylatovinyl)-alpha-D-glucosamine + phosphate | intracellular | 2.5.1.7 | Desac_0867 or MetaCyc_GHK9_881_MONOMER | -
chitobiose N-acetylglucosaminohydrolase | N,N'-diacetylchitobiose + H2O <=> 2 N-acetyl-D-glucosamine | intracellular | 3.2.1.52 | Desac_0274 | -
2,3-diacetamido-2,3-dideoxy-alpha-D-glucuronate 2-epimerase | UDP-2,3-diacetamido-2,3-dideoxy-alpha-D-glucuronate <=> UDP-2,3-diacetamido-2,3-dideoxy-alpha-D-mannuronate | intracellular | 5.1.3.23 | Desac_2653 | -
phosphoenolpyruvate:N-acetyl-D-mannosamine-6-phosphate C-(1-carboxyvinyl)transferase (phosphate-hydrolysing, 2-carboxy-2-oxoethyl-forming) | N-acetyl-D-mannosamine-6-phosphate + H2O + phosphoenolpyruvate <=> N-acetylneuraminate-9-phosphate + phosphate | intracellular | 2.5.1.56, 2.5.1.57 | Desac_1882 | -
UDP-2,4-bis(acetamido)-2,4,6-trideoxy-beta-L-altropyranose hydrolase | H2O + UDP-2,4-diacetamido-2,4,6-trideoxy-beta-L-altrose <=> H(+) + UDP + 2,4-diacetamido-2,4,6-trideoxy-beta-L-altrose | intracellular | 3.6.1.57 | MetaCyc_GHK9_1913_MONOMER | -
alpha-L-arabinan arabinofuranohydrolase | H2O + Arabinan <=> L-arabinopyranose + Arabinan | intracellular | 3.2.1.55 | Desac_1340 | -

Genes: Desac_0328, MetaCyc_GHK9_330_MONOMER, Desac_1053, Desac_2149, Desac_0097, Desac_0099, MetaCyc_GHK9_98_MONOMER, MetaCyc_GHK9_100_MONOMER, MetaCyc_GHK9_240_MONOMER, Desac_2102, Desac_2541, MetaCyc_GHK9_2583_MONOMER, Desac_2413, MetaCyc_GHK9_2455_MONOMER, Desac_2462, Desac_1760, MetaCyc_GHK9_2504_MONOMER, Desac_0239, Desac_1589, MetaCyc_GHK9_1617_MONOMER, Desac_2461, MetaCyc_GHK9_2503_MONOMER, Desac_1635, Desac_2196, Desac_2661, Desac_1880, Desac_0305, MetaCyc_GHK9_307_MONOMER, Desac_2832, Desac_2864, Desac_2658, MetaCyc_GHK9_2702_MONOMER, MetaCyc_GHK9_1664_MONOMER, MetaCyc_GHK9_2233_MONOMER, MetaCyc_GHK9_2697_MONOMER, MetaCyc_GHK9_2705_MONOMER, Desac_0867, MetaCyc_GHK9_881_MONOMER, Desac_0028, MetaCyc_GHK9_28_MONOMER, Desac_1882, Desac_0238, Desac_0274, Desac_1340, Desac_0237, Desac_2653, MetaCyc_GHK9_1910_MONOMER, MetaCyc_GHK9_1913_MONOMER, MetaCyc_GHK9_1914_MONOMER, MetaCyc_GHK9_1912_MONOMER, MetaCyc_GHK9_2700_MONOMER, MetaCyc_GHK9_241_MONOMER, MetaCyc_GHK9_43_MONOMER, MetaCyc_GHK9_1909_MONOMER, MetaCyc_GHK9_1415_MONOMER

Subsystem: Amino sugar and nucleotide sugar metabolism